Gut microbiome atlas model msp_0774: Galactose metabolism
Organism: Prevotella sp. CAG:1058 (metagenomic species pangenome msp_0774)
19 reactions.
The model file names no subsystems; reactions are grouped by the subsystem or pathway that their identifiers have in BiGG, VMH, KEGG or MetaCyc, so a group may be only a fragment of its pathway.

1. UDPglucose 4-epimerase (rxn00214), EC 5.1.3.2
   UDP-glucose ⇌ UDP-galactose  (cytosol)

2. Galactosylglycerol galactohydrolase (rxn00819), EC 3.2.1.22
   H2O + Galactosylglycerol → Glycerol + Galactose  (cytosol)

3. ATP:D-galactose 1-phosphotransferase (rxn00808), EC 2.7.1.6
   ATP + Galactose → ADP + D-Galactose 1-phosphate  (cytosol)

4. 1-alpha-D-Galactosyl-myo-inositol galactohydrolase (rxn00890), EC 3.2.1.22
   H2O + Galactinol → Galactose + L-Inositol  (cytosol)

5. Epimelibiose galactohydrolase (rxn00977), EC 3.2.1.22
   H2O + Epimelibiose → Galactose + D-Mannose  (cytosol)

6. Melibiitol galactohydrolase (rxn02093), EC 3.2.1.22
   H2O + Melibiitol → Galactose + Sorbitol  (cytosol)

7. ATP:D-tagatose-6-phosphate 1-phosphotransferase (rxn02314), EC 2.7.1.11, 2.7.1.144, 2.7.1.145, 2.7.1.56
   ATP + D-Tagatose 6-phosphate → ADP + D-Tagatose 1,6-biphosphate  (cytosol)

8. ITP:D-Tagatose 6-phosphate 1-phosphotransferase (rxn02317), EC 2.7.1.11
   ITP + D-Tagatose 6-phosphate ⇌ IDP + D-Tagatose 1,6-biphosphate  (cytosol)

9. CTP:D-Tagatose 6-phosphate 1-phosphotransferase (rxn02315), EC 2.7.1.11
   CTP + D-Tagatose 6-phosphate → CDP + D-Tagatose 1,6-biphosphate  (cytosol)

10. UTP:D-Tagatose 6-phosphate 1-phosphotransferase (rxn02316), EC 2.7.1.11
   UTP + D-Tagatose 6-phosphate → UDP + D-Tagatose 1,6-biphosphate  (cytosol)

11. a-galactosidase (stachyose) (rxn02596), EC 3.2.1.22
   H2O + Stachyose → Galactose + Melitose  (cytosol)

12. Raffinose galactohydrolase (rxn00818), EC 3.2.1.22
   H2O + Melitose → Sucrose + Galactose  (cytosol)

13. alpha-D-Glucoside glucohydrolase (rxn00575), EC 3.2.1.20, 3.2.1.26, 3.2.1.48
   H2O + Sucrose → D-Glucose + D-Fructose  (cytosol)

14. Raffinose fructohydrolase (rxn01737), EC 3.2.1.26
   H2O + Melitose → D-Fructose + Melibiose  (cytosol)

15. alpha-D-Glucoside glucohydrolase (rxn00817), EC 3.2.1.20, 3.2.1.22
   H2O + Melibiose → D-Glucose + Galactose  (cytosol)

16. Stachyose fructohydrolase (rxn02597), EC 3.2.1.26
   H2O + Stachyose → D-Fructose + Manninotriose  (cytosol)

17. rxn03838, EC 3.2.1.22
   H2O + Manninotriose → Galactose + Melibiose  (cytosol)

18. Protein-N(pai)-phosphohistidine:N-Acetyl-D-galactosamine (rxn11878), EC 2.7.1.69
   H+ + N-Acetyl-D-chondrosamine + Protein N-pros-phosphohistidine → N-Acetyl-D-galactosamine 6-phosphate + Protein histidine  (cytosol)

19. Protein-N(pai)-phosphohistidine:D-Galactosamine (rxn11879), EC 2.7.1.69
   H+ + D-Chondrosamine + Protein N-pros-phosphohistidine → D-Galactosamine 6-phosphate + Protein histidine  (cytosol)